De Novo Triacylglycerol Biosynthesis TG(22:1(13Z)/22:5(7Z,10Z,13Z,16Z,19Z)/24:0) (SMP0068312, PW069322)

Organism: Mus musculus
Category: Metabolite Pathway / Metabolic

Summary:
A triglyceride (TG, triacylglycerol, TAG, or triacylglyceride) is an ester derived from glycerol and three fatty acids. Triglycerides are the main constituents of body fat in humans and other animals, as well as vegetable fat. They are also present in the blood to enable the bidirectional transference of adipose fat and blood glucose from the liver, and are a major component of human skin oils (Wikipedia). De novo biosynthesis of triglycerides is also known as the phosphatidic acid pathway, and it is mainly associated with the liver and adipose tissue. All membrane-localized enzymes are coloured dark green in the image. First, dihydroxyacetone phosphate (or glycerone phosphate) from glycolysis is used by the cytosolic enzyme glycerol-3-phosphate dehydrogenase [NAD(+)] to synthesize sn-glycerol 3-phosphate. Second, the mitochondrial outer membrane enzyme glycerol-3-phosphate acyltransferase esterifies an acyl-group to the sn-1 position of sn-glycerol 3-phosphate to form 1-acyl-sn-glycerol 3-phosphate (lysophosphatidic acid or LPA). The next three steps are localized to the endoplasmic reticulum membrane. The enzyme 1-acyl-sn-glycerol-3-phosphate acyltransferase converts LPA into phosphatidic acid (1,2-diacyl-sn-glycerol 3-phosphate) by esterifying an acyl-group to the sn-2 position of the glycerol backbone. Next, magnesium-dependent phosphatidate phosphatase catalyzes the conversion of phosphatidic acid into diacylglycerol. Last, the enzyme diacylglycerol O-acyltransferase synthesizes triacylglycerol from diacylglycerol and a fatty acyl-CoA.

Proteins:
Diacylglycerol O-acyltransferase 1 (Dgat1, Q9Z2A7); Glycerol-3-phosphate acyltransferase 1, mitochondrial (Gpam, Q61586); Phosphatidate phosphatase LPIN1 (Lpin1, Q91ZP3); 1-acyl-sn-glycerol-3-phosphate acyltransferase beta (Agpat2, Q8K3K7); Glycerol-3-phosphate dehydrogenase [NAD(+)], cytoplasmic (Gpd1, P13707)

Metabolites:
Clupanodonoyl-CoA; Coenzyme A; DG(22:1(13Z)/22:5(7Z,10Z,13Z,16Z,19Z)/0:0); Dihydroxyacetone phosphate; Erucoyl-CoA; Glycerol 3-phosphate; Hydrogen Ion; LPA(22:1(13Z)/0:0); NAD; NADH; PA(22:1(13Z)/22:5(7Z,10Z,13Z,16Z,19Z)); Phosphate; TG(22:1(13Z)/22:5(7Z,10Z,13Z,16Z,19Z)/24:0); Tetracosanoyl-CoA; Water

Reactions:
1. NADH + Dihydroxyacetone phosphate + Hydrogen Ion => NAD + Glycerol 3-phosphate; enzyme: Glycerol-3-phosphate dehydrogenase [NAD(+)], cytoplasmic (Gpd1)
2. Glycerol 3-phosphate + Erucoyl-CoA => Coenzyme A + LPA(22:1(13Z)/0:0); enzyme: Glycerol-3-phosphate acyltransferase 1, mitochondrial (Gpam)
3. Transport: LPA(22:1(13Z)/0:0) [Mitochondrial Outer Membrane] => LPA(22:1(13Z)/0:0) [Endoplasmic Reticulum Membrane]
4. Clupanodonoyl-CoA + LPA(22:1(13Z)/0:0) => Coenzyme A + PA(22:1(13Z)/22:5(7Z,10Z,13Z,16Z,19Z)); enzyme: 1-acyl-sn-glycerol-3-phosphate acyltransferase beta (Agpat2)
5. Water + PA(22:1(13Z)/22:5(7Z,10Z,13Z,16Z,19Z)) => DG(22:1(13Z)/22:5(7Z,10Z,13Z,16Z,19Z)/0:0) + Phosphate; enzyme: Phosphatidate phosphatase LPIN1 (Lpin1)
6. Tetracosanoyl-CoA + DG(22:1(13Z)/22:5(7Z,10Z,13Z,16Z,19Z)/0:0) => Coenzyme A + TG(22:1(13Z)/22:5(7Z,10Z,13Z,16Z,19Z)/24:0); enzyme: Diacylglycerol O-acyltransferase 1 (Dgat1)

Linked pathways:
Glycolysis via Dihydroxyacetone phosphate

References:
PMID 8944226, PMID 3027100, PMID 3755721, PMID 3015943, PMID 11792863, PMID 11138012, PMID 16141072